NAD salvage pathway V (PNC V cycle) in an organism or community that the file does not name
Subsystem of Oscillatoria-nigro-viridis (paromita98/RECONSTRUCTION-OF-GENOME-SCALE-METABOLIC-MODEL), a genome-scale metabolic model of an organism or community that the file does not name. It holds 7 reactions and 3 genes.

1. ATP:nicotinamide-nucleotide adenylyltransferase, EC 2.7.7.18
   ATP + Nicotinamide ribonucleotide <-> PPi + NAD  (cytosol)

2. Nicotinamide amidohydrolase, EC 3.5.1.19
   H2O + Nicotinamide -> NH3 + Niacin  (cytosol)
   Genes: NC_019729_1_3429930_3428476

3. Nicotinate D-ribonucleotide:diphosphate phosphoribosyltransferase, EC 6.3.4.21, 2.4.2.11
   PRPP + Niacin -> PPi + Nicotinate ribonucleotide  (cytosol)
   Genes: NC_019729_1_7156928_7155657

4. ATP:nicotinamide-nucleotide adenylyltransferase, EC 2.7.7.18
   ATP + Nicotinate ribonucleotide <-> PPi + Deamido-NAD  (cytosol)

5. deamido-NAD+:ammonia ligase (AMP-forming), EC 6.3.5.1
   NH3 + ATP + Deamido-NAD -> PPi + 2 H+ + NAD + AMP  (cytosol)
   Genes: NC_019729_1_7153598_7151868

6. Deamido-NAD+:L-glutamine amido-ligase (AMP-forming), EC 6.3.5.1
   H2O + ATP + L-Glutamine + Deamido-NAD -> PPi + 2 H+ + NAD + L-Glutamate + AMP  (cytosol)
   Genes: NC_019729_1_7153598_7151868

7. nicotinic acid mononucleotide pyrophosphorylase, EC 6.3.4.21, 2.4.2.11
   H2O + ATP + PRPP + Niacin -> PPi + Phosphate + H+ + ADP + Nicotinate ribonucleotide  (cytosol)
   Genes: NC_019729_1_7156928_7155657